Metabolic pathways - Brucella abortus 63 75 (part 8 of 8)
KEGG pathway babt01100
Organism: Brucella abortus 63 75 (Prokaryotes > Bacteria > Alphaproteobacteria > Brucella)
Projected from a reference pathway through KEGG orthologs, so not all of it need apply to this organism.

## Further reactions
- Taurocholate <=> Cholic acid. Taurocholate + H2O <=> Cholic acid + Taurine (R02797, EC 3.5.1.24). Catalysed by choloylglycine hydrolase: DK49_1206.
- Glycocholate <=> Cholic acid. Glycocholate + H2O <=> Cholic acid + Glycine (R05835, EC 3.5.1.24). Catalysed by choloylglycine hydrolase: DK49_1206.
- CDP-diacylglycerol <=> Phosphatidylglycerophosphate. CDP-diacylglycerol + sn-Glycerol 3-phosphate <=> CMP + Phosphatidylglycerophosphate (R01801, EC 2.7.8.5). Catalysed by CDP-diacylglycerol---glycerol-3-phosphate 3-phosphatidyltransferase: pgsA (DK49_477).
- Cardiolipin <=> Phosphatidylglycerol. 2 Phosphatidylglycerol <=> Cardiolipin + Glycerol (R07390, EC 2.7.8.-). Catalysed by cardiolipin synthase A/B: cls (DK49_3060).
- D-Glucose 6-phosphate <=> D-Glucose. ATP + D-Glucose <=> ADP + D-Glucose 6-phosphate (R00299, EC 2.7.1.2). Catalysed by glucokinase: glk.
- D-Glucose 6-phosphate <=> D-Fructose 6-phosphate (R00771, EC 5.3.1.9). Catalysed by glucose-6-phosphate isomerase: DK49_99.
- D-Ornithine <=> 5-Amino-2-oxopentanoic acid. D-Ornithine + 2-Oxo acid <=> 5-Amino-2-oxopentanoic acid + D-Amino acid (R02459, EC 2.6.1.21). Catalysed by D-alanine transaminase: DK49_2938.
- Cys-Gly <=> Glycine + L-Cysteine. Cys-Gly + H2O <=> L-Cysteine + Glycine (R00899, EC 3.4.11.1, 3.4.11.2). Catalysed by leucyl aminopeptidase: DK49_1868, DK49_468; aminopeptidase N: pepN (DK49_405).
- Glutathione <=> R-S-Glutathione. RX + Glutathione <=> Halide + R-S-Glutathione (R03522, EC 2.5.1.18). Catalysed by glutathione S-transferase: DK49_1230, gst (DK49_3003), DK49_3043, DK49_481.
- R-S-Cysteinylglycine <=> S-Substituted L-cysteine. R-S-Cysteinylglycine + H2O <=> S-Substituted L-cysteine + Glycine (R04951, EC 3.4.11.1, 3.4.11.2). Catalysed by leucyl aminopeptidase: DK49_1868, DK49_468; aminopeptidase N: pepN.
- Glutathione disulfide <=> Glutathione. 2 Glutathione + NADP+ <=> Glutathione disulfide + NADPH + H+ (R00115, EC 1.8.1.7). Catalysed by glutathione reductase (NADPH): gor (DK49_773).
- Glutathione <=> 5-Oxoproline + Cys-Gly. Glutathione <=> Cys-Gly + 5-Oxoproline (R11861, EC 4.3.2.7). Catalysed by glutathione-specific gamma-glutamylcyclotransferase: DK49_1683.
- Glutathione disulfide <=> Glutathione. 2 Glutathione + ROOH <=> Glutathione disulfide + H2O + ROH (R12578, EC 1.11.1.27). Catalysed by glutaredoxin/glutathione-dependent peroxiredoxin: DK49_273.
- L-Fuculose 1-phosphate <=> Glycerone phosphate. L-Fuculose 1-phosphate <=> Glycerone phosphate + (S)-Lactaldehyde (R02262, EC 4.1.2.17). Catalysed by L-fuculose-phosphate aldolase: DK49_3109.
- Nitroalkane <=> Nitrite. Ethylnitronate + Oxygen + Reduced FMN <=> Acetaldehyde + Nitrite + FMN + H2O (R00025, EC 1.13.12.16). Catalysed by nitronate monooxygenase: DK49_2844.
- Peptide <=> L-Proline. Peptide + H2O <=> L-Proline + Peptide (R00135, EC 3.4.11.5). Catalysed by proline iminopeptidase: pip (DK49_126).
- 4-Hydroxy-2-oxoglutarate <=> Glyoxylate. 4-Hydroxy-2-oxoglutarate <=> Pyruvate + Glyoxylate (R00470, EC 4.1.3.42). Catalysed by 2-dehydro-3-deoxyphosphogluconate aldolase / (4S)-4-hydroxy-2-oxoglutarate aldolase: eda.
- L-Asparagine <=> L-Aspartate. L-Asparagine + H2O <=> L-Aspartate + Ammonia (R00485, EC 3.5.1.1). Catalysed by L-asparaginase: DK49_1655, DK49_1657.
- ITP <=> IMP. ITP + H2O <=> IMP + Diphosphate (R00720, EC 3.6.1.66). Catalysed by XTP/dITP diphosphohydrolase: rdgB; nucleoside triphosphate diphosphatase: DK49_829.
- ITP <=> IDP. ATP + IDP <=> ADP + ITP (R00722, EC 2.7.4.6). Catalysed by nucleoside-diphosphate kinase: DK49_473.
- Ethanol <=> Acetaldehyde. Ethanol + NAD+ <=> Acetaldehyde + NADH + H+ (R00754, EC 1.1.1.1). Catalysed by alcohol dehydrogenase: DK49_2752, DK49_622; S-(hydroxymethyl)glutathione dehydrogenase / alcohol dehydrogenase: DK49_1996; alcohol dehydrogenase, propanol-preferring: DK49_2066, DK49_825.
- D-Ribose <=> D-Ribose 5-phosphate. ATP + D-Ribose <=> ADP + D-Ribose 5-phosphate (R01051, EC 2.7.1.15). Catalysed by ribokinase: rbsK (DK49_2117).
- O-Acetyl-L-homoserine <=> L-Homocysteine. O-Acetyl-L-homoserine + Hydrogen sulfide <=> L-Homocysteine + Acetate (R01287, EC 2.5.1.49). Catalysed by O-acetylhomoserine (thiol)-lyase: DK49_567.
- Acyl-[acyl-carrier protein] <=> trans-2,3-Dehydroacyl-[acyl-carrier protein]. Acyl-[acyl-carrier protein] + NADP+ <=> trans-2,3-Dehydroacyl-[acyl-carrier protein] + NADPH + H+ (R01404, EC 1.3.1.10). Catalysed by enoyl-[acyl-carrier protein] reductase I: DK49_1857, DK49_219.
- D-Xylonate <=> 2-Dehydro-3-deoxy-D-xylonate. D-Xylonate <=> 2-Dehydro-3-deoxy-D-xylonate + H2O (R02429, EC 4.2.1.82). Catalysed by xylonate dehydratase: DK49_2945.
- D-Xylose <=> D-Xylulose (R01432, EC 5.3.1.5). Catalysed by xylose isomerase: xylA.
- Cob(I)alamin <=> Cobamide coenzyme. ATP + Cob(I)alamin <=> Triphosphate + Cobamide coenzyme (R01492, EC 2.5.1.17). Catalysed by cob(I)alamin adenosyltransferase: DK49_1668; cob(I)alamin adenosyltransferase: cobO.
- Deoxycytidine <=> dCMP. dCMP + H2O <=> Deoxycytidine + Orthophosphate (R01664, EC 3.1.3.5, 3.1.3.89). Catalysed by 5'/3'-nucleotidase: surE; 5'-nucleotidase: DK49_447.
- Pyridoxal <=> Pyridoxamine. Pyridoxamine + H2O + Oxygen <=> Pyridoxal + Ammonia + Hydrogen peroxide (R01710, EC 1.4.3.5). Catalysed by pyridoxamine 5'-phosphate oxidase: pdxH.
- Pyridoxal <=> Pyridoxine. Pyridoxine + Oxygen <=> Pyridoxal + Hydrogen peroxide (R01711, EC 1.4.3.5). Catalysed by pyridoxamine 5'-phosphate oxidase: pdxH.
- (R)-S-Lactoylglutathione <=> (R)-Lactate. (R)-S-Lactoylglutathione + H2O <=> Glutathione + (R)-Lactate (R01736, EC 3.1.2.6). Catalysed by hydroxyacylglutathione hydrolase: DK49_1250, gloB (DK49_1634).
- O-Acetyl-L-homoserine <=> L-Homoserine. Acetyl-CoA + L-Homoserine <=> CoA + O-Acetyl-L-homoserine (R01776, EC 2.3.1.31). Catalysed by homoserine O-succinyltransferase/O-acetyltransferase: metA.
- D-Glucosamine <=> D-Glucosamine 6-phosphate. ATP + D-Glucosamine <=> ADP + D-Glucosamine 6-phosphate (R01961, EC 2.7.1.8). Catalysed by glucosamine kinase: DK49_2549, DK49_3120.
- O-Acetyl-L-homoserine <=> L-Homocysteine. O-Acetyl-L-homoserine + Thiosulfate + Thioredoxin + H+ <=> L-Homocysteine + Sulfite + Thioredoxin disulfide + Acetate (R02026). Catalysed by O-acetylhomoserine (thiol)-lyase: DK49_567.
- Imidazole-4-acetaldehyde <=> Imidazole-4-acetate. Imidazole-4-acetaldehyde + NAD+ + H2O <=> Imidazole-4-acetate + NADH + H+ (R04065, EC 1.2.1.3). Catalysed by aldehyde dehydrogenase (NAD+): DK49_2065, aldA, DK49_3017.
- Mannitol <=> D-Mannitol 1-phosphate. D-Mannitol 1-phosphate + H2O <=> Mannitol + Orthophosphate (R02167, EC 3.1.3.22). Catalysed by mannitol-1-/sugar-/sorbitol-6-phosphatase: DK49_630.
- Nicotinamide-beta-riboside <=> Nicotinamide D-ribonucleotide. Nicotinamide D-ribonucleotide + H2O <=> Nicotinamide-beta-riboside + Orthophosphate (R02323, EC 3.1.3.5). Catalysed by 5'/3'-nucleotidase: surE.
- Nicotinamide D-ribonucleotide <=> NAD+. NAD+ + H2O <=> AMP + Nicotinamide D-ribonucleotide (R00103, EC 3.6.1.22, 3.6.1.9). Catalysed by NAD+ diphosphatase: DK49_1908; nucleoside triphosphate diphosphatase: DK49_829.
- Nicotinamide D-ribonucleotide <=> NAD+. ATP + Nicotinamide D-ribonucleotide <=> Diphosphate + NAD+ (R00137, EC 2.7.7.18). Catalysed by nicotinate-nucleotide adenylyltransferase: nadD.
- Nicotinamide D-ribonucleotide <=> Nicotinate D-ribonucleotide. Nicotinamide D-ribonucleotide + H2O <=> Nicotinate D-ribonucleotide + Ammonia (R02322, EC 3.5.1.42). Catalysed by nicotinamide-nucleotide amidase: cinA (DK49_885).
- Deoxyuridine <=> dUMP. dUMP + H2O <=> Deoxyuridine + Orthophosphate (R02102, EC 3.1.3.5, 3.1.3.89). Catalysed by 5'/3'-nucleotidase: surE; 5'-nucleotidase: DK49_447.
- (R)-Lactaldehyde <=> Methylglyoxal. (R)-Lactaldehyde + NAD+ <=> Methylglyoxal + NADH + H+ (R02527, EC 1.1.1.79). Catalysed by glyoxylate/hydroxypyruvate reductase: DK49_1877.
- (R)-S-Lactoylglutathione <=> Methylglyoxal. (R)-S-Lactoylglutathione <=> Glutathione + Methylglyoxal (R02530, EC 4.4.1.5). Catalysed by lactoylglutathione lyase: gloA (DK49_1020), DK49_1925.
- beta-D-Fructose 6-phosphate <=> alpha-D-Glucose 6-phosphate. alpha-D-Glucose 6-phosphate <=> beta-D-Fructose 6-phosphate (R02740, EC 5.3.1.9). Catalysed by glucose-6-phosphate isomerase: DK49_99.
- 2-Deoxy-D-ribose 5-phosphate <=> Deoxyribose. 2-Deoxy-D-ribose 5-phosphate + ADP <=> Deoxyribose + ATP (R02750, EC 2.7.1.15). Catalysed by ribokinase: rbsK.
- 3-Oxoacyl-[acyl-carrier protein] <=> (3R)-3-Hydroxyacyl-[acyl-carrier protein]. (3R)-3-Hydroxyacyl-[acyl-carrier protein] + NADP+ <=> 3-Oxoacyl-[acyl-carrier protein] + NADPH + H+ (R02767, EC 1.1.1.100). Catalysed by 3-oxoacyl-[acyl-carrier protein] reductase: DK49_2142, DK49_2458, fabG, DK49_2791, DK49_3016.
- (3R)-3-Hydroxyacyl-[acyl-carrier protein] <=> trans-2,3-Dehydroacyl-[acyl-carrier protein]. (3R)-3-Hydroxyacyl-[acyl-carrier protein] <=> trans-2,3-Dehydroacyl-[acyl-carrier protein] + H2O (R10208, EC 4.2.1.59). Catalysed by 3-hydroxyacyl-[acyl-carrier protein] dehydratase / trans-2-decenoyl-[acyl-carrier protein] isomerase: fabA; 3-hydroxyacyl-[acyl-carrier-protein] dehydratase: fabZ.
- UDP-N-acetylmuramoyl-L-alanine <=> UDP-N-acetylmuramoyl-L-alanyl-D-glutamate. ATP + UDP-N-acetylmuramoyl-L-alanine + D-Glutamate <=> ADP + Orthophosphate + UDP-N-acetylmuramoyl-L-alanyl-D-glutamate (R02783, EC 6.3.2.9). Catalysed by UDP-N-acetylmuramoylalanine--D-glutamate ligase: murD (DK49_1174).
- UDP-N-acetylmuramoyl-L-alanyl-gamma-D-glutamyl-L-lysine <=> UDPMurNAc(oyl-L-Ala-D-gamma-Glu-L-Lys-D-Ala-D-Ala). ATP + UDP-N-acetylmuramoyl-L-alanyl-gamma-D-glutamyl-L-lysine + D-Alanyl-D-alanine <=> ADP + Orthophosphate + UDPMurNAc(oyl-L-Ala-D-gamma-Glu-L-Lys-D-Ala-D-Ala) (R04573, EC 6.3.2.10). Catalysed by UDP-N-acetylmuramoyl-tripeptide--D-alanyl-D-alanine ligase: murF.
- UDPMurNAc(oyl-L-Ala-D-gamma-Glu-L-Lys-D-Ala-D-Ala) <=> MurAc(oyl-L-Ala-D-gamma-Glu-L-Lys-D-Ala-D-Ala)-diphospho-undecaprenol. UDPMurNAc(oyl-L-Ala-D-gamma-Glu-L-Lys-D-Ala-D-Ala) + di-trans,poly-cis-Undecaprenyl phosphate <=> UMP + MurAc(oyl-L-Ala-D-gamma-Glu-L-Lys-D-Ala-D-Ala)-diphospho-undecaprenol (R05629, EC 2.7.8.13). Catalysed by phospho-N-acetylmuramoyl-pentapeptide-transferase: mraY.
- MurAc(oyl-L-Ala-D-gamma-Glu-L-Lys-D-Ala-D-Ala)-diphospho-undecaprenol <=> Undecaprenyl-diphospho-N-acetylmuramoyl-(N-acetylglucosamine)-L-alanyl-gamma-D-glutamyl-L-lysyl-D-alanyl-D-alanine. MurAc(oyl-L-Ala-D-gamma-Glu-L-Lys-D-Ala-D-Ala)-diphospho-undecaprenol + UDP-N-acetyl-alpha-D-glucosamine <=> Undecaprenyl-diphospho-N-acetylmuramoyl-(N-acetylglucosamine)-L-alanyl-gamma-D-glutamyl-L-lysyl-D-alanyl-D-alanine + UDP (R05662, EC 2.4.1.227). Catalysed by UDP-N-acetylglucosamine--N-acetylmuramyl-(pentapeptide) pyrophosphoryl-undecaprenol N-acetylglucosamine transferase: murG.
- XTP <=> Xanthosine 5'-phosphate. XTP + H2O <=> Xanthosine 5'-phosphate + Diphosphate (R02720, EC 3.6.1.66). Catalysed by XTP/dITP diphosphohydrolase: rdgB.
- Pantetheine <=> Pantetheine 4'-phosphate. ATP + Pantetheine <=> ADP + Pantetheine 4'-phosphate (R02971, EC 2.7.1.33). Catalysed by type I pantothenate kinase: coaA.
- UDP-N-acetylmuramoyl-L-alanine <=> UDP-N-acetylmuramate. ATP + UDP-N-acetylmuramate + L-Alanine <=> ADP + Orthophosphate + UDP-N-acetylmuramoyl-L-alanine (R03193, EC 6.3.2.8). Catalysed by UDP-N-acetylmuramate--alanine ligase: murC (DK49_1171).
- 4-Trimethylammoniobutanal <=> 4-Trimethylammoniobutanoate. 4-Trimethylammoniobutanal + NAD+ + H2O <=> 4-Trimethylammoniobutanoate + NADH + H+ (R03283, EC 1.2.1.3). Catalysed by aldehyde dehydrogenase (NAD+): DK49_2065, aldA, DK49_3017.
- 2-Carboxy-2,5-dihydro-5-oxofuran-2-acetate <=> 3-Carboxy-cis,cis-muconate (R03307, EC 5.5.1.2). Catalysed by 3-carboxy-cis,cis-muconate cycloisomerase: pcaB (DK49_2674).
- 3-Carboxy-cis,cis-muconate <=> 3,4-Dihydroxybenzoate. 3,4-Dihydroxybenzoate + Oxygen <=> 3-Carboxy-cis,cis-muconate (R01631, EC 1.13.11.3). Catalysed by protocatechuate 3,4-dioxygenase, alpha subunit: pcaG (DK49_2673); protocatechuate 3,4-dioxygenase, beta subunit: pcaH (DK49_2672).
- 2-Carboxy-2,5-dihydro-5-oxofuran-2-acetate <=> 2-Oxo-2,3-dihydrofuran-5-acetate. 2-Carboxy-2,5-dihydro-5-oxofuran-2-acetate <=> 2-Oxo-2,3-dihydrofuran-5-acetate + CO2 (R03470, EC 4.1.1.44). Catalysed by 4-carboxymuconolactone decarboxylase: pcaC (DK49_2670).
- 2',3'-Cyclic AMP <=> 3'-AMP. 2',3'-Cyclic AMP + H2O <=> 3'-AMP (R03537, EC 3.1.4.16). Catalysed by 2',3'-cyclic-nucleotide 2'-phosphodiesterase: DK49_1442.
- 3'-AMP <=> Adenosine. 3'-AMP + H2O <=> Adenosine + Orthophosphate (R01562, EC 3.1.3.6). Catalysed by 5'/3'-nucleotidase: surE.
- 2',3'-Cyclic UMP <=> 3'-UMP. 2',3'-Cyclic UMP + H2O <=> 3'-UMP (R03538, EC 3.1.4.16). Catalysed by 2',3'-cyclic-nucleotide 2'-phosphodiesterase: DK49_1442.
- 3'-UMP <=> Uridine. 3'-UMP + H2O <=> Uridine + Orthophosphate (R01877, EC 3.1.3.6). Catalysed by 5'/3'-nucleotidase: surE.
- Carbamate <=> Carbamoyl phosphate. ATP + Carbamate <=> ADP + Carbamoyl phosphate (R01395, EC 6.3.5.5). Catalysed by carbamoyl-phosphate synthase large subunit: carB; carbamoyl-phosphate synthase small subunit: carA.
- L-Selenocysteine <=> L-Alanine + Hydrogen selenide. L-Selenocysteine + Reduced acceptor <=> Hydrogen selenide + L-Alanine + Acceptor (R03599, EC 4.4.1.16). Catalysed by cysteine desulfurase / selenocysteine lyase: sufS (DK49_697).
- 2-Dehydro-3-deoxy-L-fuconate <=> L-Fuconate. L-Fuconate <=> 2-Dehydro-3-deoxy-L-fuconate + H2O (R03688, EC 4.2.1.68). Catalysed by L-fuconate dehydratase: DK49_26.
- Phylloquinone <=> Phylloquinol. Phylloquinone + NADH + H+ <=> Phylloquinol + NAD+ (R03816, EC 1.6.5.2). Catalysed by NAD(P)H dehydrogenase (quinone): wrbA.
- Glutaminyl-tRNA <=> L-Glutamyl-tRNA(Gln). Glutaminyl-tRNA + L-Glutamate + Orthophosphate + ADP <=> L-Glutamyl-tRNA(Gln) + L-Glutamine + ATP + H2O (R03905, EC 6.3.5.7). Catalysed by aspartyl-tRNA(Asn)/glutamyl-tRNA(Gln) amidotransferase subunit A: gatA (DK49_2623), DK49_363; aspartyl-tRNA(Asn)/glutamyl-tRNA(Gln) amidotransferase subunit B: gatB (DK49_668); aspartyl-tRNA(Asn)/glutamyl-tRNA(Gln) amidotransferase subunit C: gatC (DK49_2624).
- 2',3'-Cyclic CMP <=> 3'-CMP. 2',3'-Cyclic CMP + H2O <=> 3'-CMP (R03929, EC 3.1.4.16). Catalysed by 2',3'-cyclic-nucleotide 2'-phosphodiesterase: DK49_1442.
- 3'-CMP <=> Cytidine. 3'-CMP + H2O <=> Cytidine + Orthophosphate (R02370, EC 3.1.3.6). Catalysed by 5'/3'-nucleotidase: surE.
- 3-Hydroxyisovaleryl-CoA <=> 3-Methylcrotonyl-CoA. 3-Hydroxyisovaleryl-CoA <=> 3-Methylcrotonyl-CoA + H2O (R04137, EC 4.2.1.17). Catalysed by enoyl-CoA hydratase: DK49_1871, DK49_3086; 3-hydroxyacyl-CoA dehydrogenase / enoyl-CoA hydratase / 3-hydroxybutyryl-CoA epimerase: DK49_2808.
- (2S,3S)-3-Hydroxy-2-methylbutanoyl-CoA <=> 2-Methylacetoacetyl-CoA. (2S,3S)-3-Hydroxy-2-methylbutanoyl-CoA + NAD+ <=> 2-Methylacetoacetyl-CoA + NADH + H+ (R04203, EC 1.1.1.35). Catalysed by 3-hydroxyacyl-CoA dehydrogenase / enoyl-CoA hydratase / 3-hydroxybutyryl-CoA epimerase: DK49_2808.
- (2S,3S)-3-Hydroxy-2-methylbutanoyl-CoA <=> 2-Methylbut-2-enoyl-CoA. (2S,3S)-3-Hydroxy-2-methylbutanoyl-CoA <=> 2-Methylbut-2-enoyl-CoA + H2O (R04204, EC 4.2.1.17). Catalysed by enoyl-CoA hydratase: DK49_1871, DK49_3086; 3-hydroxyacyl-CoA dehydrogenase / enoyl-CoA hydratase / 3-hydroxybutyryl-CoA epimerase: DK49_2808.
- 2-Methylbut-2-enoyl-CoA <=> (S)-2-Methylbutanoyl-CoA. (S)-2-Methylbutanoyl-CoA + Acceptor <=> 2-Methylbut-2-enoyl-CoA + Reduced acceptor (R03172, EC 1.3.8.1, 1.3.8.7). Catalysed by butyryl-CoA dehydrogenase: DK49_2487; acyl-CoA dehydrogenase: DK49_2812.
- trans-3-Hydroxy-L-proline <=> 1-Pyrroline-2-carboxylate. trans-3-Hydroxy-L-proline <=> 1-Pyrroline-2-carboxylate + H2O (R04374, EC 4.2.1.77). Catalysed by trans-L-3-hydroxyproline dehydratase: DK49_145.
- Phenylpropanoate <=> cis-3-(Carboxy-ethyl)-3,5-cyclo-hexadiene-1,2-diol. Phenylpropanoate + Oxygen + NADH + H+ <=> cis-3-(Carboxy-ethyl)-3,5-cyclo-hexadiene-1,2-diol + NAD+ (R06782, EC 1.14.12.19). Catalysed by 3-phenylpropionate/trans-cinnamate dioxygenase ferredoxin reductase component: thcD.
- 5-Hydroxyindoleacetaldehyde <=> 5-Hydroxyindoleacetate. 5-Hydroxyindoleacetaldehyde + NAD+ + H2O <=> 5-Hydroxyindoleacetate + H+ + NADH (R04903, EC 1.2.1.3). Catalysed by aldehyde dehydrogenase (NAD+): DK49_2065, aldA, DK49_3017.
- L-Selenocystathionine <=> Selenohomocysteine. L-Selenocystathionine + H2O <=> Selenohomocysteine + Ammonia + Pyruvate (R04941, EC 4.4.1.13). Catalysed by cysteine-S-conjugate beta-lyase: metC.
- Selenohomocysteine <=> L-Selenomethionine. Selenohomocysteine + 5-Methyltetrahydropteroyltri-L-glutamate <=> L-Selenomethionine + Tetrahydropteroyltri-L-glutamate (R09365, EC 2.1.1.13). Catalysed by 5-methyltetrahydrofolate--homocysteine methyltransferase: metH.
- L-Selenomethionine <=> Methaneselenol. L-Selenomethionine + H2O <=> Methaneselenol + Ammonia + 2-Oxobutanoate (R04770, EC 4.4.1.11). Catalysed by methionine-gamma-lyase: DK49_1659.
- L-Selenomethionine <=> Selenomethionyl-tRNA(Met). ATP + L-Selenomethionine + tRNA(Met) <=> AMP + Diphosphate + Selenomethionyl-tRNA(Met) (R04773, EC 6.1.1.10). Catalysed by methionyl-tRNA synthetase: metG (DK49_758).
- 2',3'-Cyclic GMP <=> Guanosine 3'-phosphate. 2',3'-Cyclic GMP + H2O <=> Guanosine 3'-phosphate (R05135, EC 3.1.4.16). Catalysed by 2',3'-cyclic-nucleotide 2'-phosphodiesterase: DK49_1442.
- Guanosine 3'-phosphate <=> Guanosine. Guanosine 3'-phosphate + H2O <=> Guanosine + Orthophosphate (R02148, EC 3.1.3.6). Catalysed by 5'/3'-nucleotidase: surE.
- trans-3-Chloroacrylic acid <=> trans-3-Chloroallyl aldehyde. trans-3-Chloroallyl aldehyde + H2O <=> trans-3-Chloroacrylic acid + 2 H+ (R05237, EC 1.2.1.3). Catalysed by aldehyde dehydrogenase (NAD+): DK49_2065, aldA, DK49_3017.
- trans-3-Chloroallyl aldehyde <=> trans-3-Chloro-2-propene-1-ol. trans-3-Chloro-2-propene-1-ol + NAD+ <=> trans-3-Chloroallyl aldehyde + NADH + H+ (R05233, EC 1.1.1.1). Catalysed by alcohol dehydrogenase: DK49_2752, DK49_622; S-(hydroxymethyl)glutathione dehydrogenase / alcohol dehydrogenase: DK49_1996; alcohol dehydrogenase, propanol-preferring: DK49_2066, DK49_825.
- cis-3-Chloroacrylic acid <=> cis-3-Chloroallyl aldehyde. cis-3-Chloroallyl aldehyde + H2O <=> cis-3-Chloroacrylic acid + 2 H+ (R05238, EC 1.2.1.3). Catalysed by aldehyde dehydrogenase (NAD+): DK49_2065, aldA, DK49_3017.
- cis-3-Chloroallyl aldehyde <=> cis-3-Chloro-2-propene-1-ol. cis-3-Chloro-2-propene-1-ol + NAD+ <=> cis-3-Chloroallyl aldehyde + NADH + H+ (R05234, EC 1.1.1.1). Catalysed by alcohol dehydrogenase: DK49_2752, DK49_622; S-(hydroxymethyl)glutathione dehydrogenase / alcohol dehydrogenase: DK49_1996; alcohol dehydrogenase, propanol-preferring: DK49_2066, DK49_825.
- Chloroacetic acid <=> Chloroacetaldehyde. Chloroacetaldehyde + NAD+ + H2O <=> Chloroacetic acid + NADH + H+ (R05286, EC 1.2.1.3). Catalysed by aldehyde dehydrogenase (NAD+): DK49_2065, aldA, DK49_3017.
- Chloroacetic acid <=> Glycolate. Chloroacetic acid + H2O <=> Glycolate + Hydrochloric acid (R05287, EC 3.8.1.2). Catalysed by 2-haloacid dehalogenase: DK49_286, dehII (DK49_355).
- 4-Chlorocatechol <=> 5-Chloro-2-hydroxymuconic semialdehyde. 4-Chlorocatechol + Oxygen <=> 5-Chloro-2-hydroxymuconic semialdehyde (R05406, EC 1.13.11.2). Catalysed by catechol 2,3-dioxygenase: DK49_618.
- Cobalt-precorrin 3 <=> Cobalt-precorrin 4. Cobalt-precorrin 3 + S-Adenosyl-L-methionine <=> Cobalt-precorrin 4 + S-Adenosyl-L-homocysteine (R05809, EC 2.1.1.131). Catalysed by precorrin-3B C17-methyltransferase / cobalt-factor III methyltransferase: DK49_1053; cobalt-precorrin 5A hydrolase / cobalt-factor III methyltransferase / precorrin-3B C17-methyltransferase: cobJ.
- L-Allothreonine <=> Glycine. L-Allothreonine <=> Glycine + Acetaldehyde (R06171, EC 4.1.2.48). Catalysed by threonine aldolase: psald.
- 1D-chiro-Inositol <=> 1-Keto-D-chiro-inositol. 1D-chiro-Inositol + NAD+ <=> 1-Keto-D-chiro-inositol + NADH + H+ (R09951, EC 1.1.1.369). Catalysed by myo-inositol 2-dehydrogenase / D-chiro-inositol 1-dehydrogenase: idhA.
- 2-Dehydro-3-deoxy-L-fuconate <=> 2,4-Diketo-3-deoxy-L-fuconate. 2-Dehydro-3-deoxy-L-fuconate + NAD+ <=> 2,4-Diketo-3-deoxy-L-fuconate + NADH + H+ (R10690, EC 1.1.1.434). Catalysed by 2-dehydro-3-deoxy-L-fuconate 4-dehydrogenase: bdh2 (DK49_24).
- (S)-2-Aminobutanoate <=> 2-Oxobutanoate. (S)-2-Aminobutanoate + 2-Oxoglutarate <=> 2-Oxobutanoate + L-Glutamate (R10991, EC 2.6.1.42). Catalysed by branched-chain amino acid aminotransferase: DK49_2692.
- (S)-2-Aminobutanoate <=> gamma-L-Glutamyl-L-2-aminobutyrate. ATP + L-Glutamate + (S)-2-Aminobutanoate <=> ADP + Orthophosphate + gamma-L-Glutamyl-L-2-aminobutyrate (R10993, EC 6.3.2.2). Catalysed by glutamate---cysteine ligase: DK49_2777.
- gamma-L-Glutamyl-L-2-aminobutyrate <=> Ophthalmate. ATP + gamma-L-Glutamyl-L-2-aminobutyrate + Glycine <=> ADP + Orthophosphate + Ophthalmate (R10994, EC 6.3.2.3). Catalysed by glutathione synthase: gshB.
- H. pylori KDO2-lipid IVA <=> Stearoyl-KDO2-lipid IVA. Octadecanoyl-[acyl-carrier protein] + H. pylori KDO2-lipid IVA <=> Stearoyl-KDO2-lipid IVA + Acyl-carrier protein (R12193, EC 2.3.1.-). Catalysed by Kdo2-lipid IVA lauroyltransferase/acyltransferase: DK49_621.
- Acyl-[acyl-carrier protein] <=> Acyl phosphate. Acyl-[acyl-carrier protein] + Orthophosphate <=> Acyl phosphate + Acyl-carrier protein (R12240, EC 2.3.1.274). Catalysed by phosphate acyltransferase: plsX (DK49_550).
- Acyl-[acyl-carrier protein] + Malonyl-[acyl-carrier protein] <=> 3-Oxoacyl-[acyl-carrier protein] + CO2 + Acyl-carrier protein (R02768, EC 2.3.1.179, 2.3.1.41). Catalysed by 3-oxoacyl-[acyl-carrier-protein] synthase I: DK49_1858; 3-oxoacyl-[acyl-carrier-protein] synthase II: fabF, DK49_623, DK49_624.

## Other genes on the map
- ccoN (DK49_171): cytochrome c oxidase, cbb3-type, subunit I [K00404; EC 7.1.1.9]
- ccoO (DK49_170): cytochrome c oxidase cbb3-type subunit II [K00405]
- ccoP (DK49_168): cytochrome c oxidase cbb3-type subunit III [K00406]
- DK49_169: cytochrome c oxidase cbb3-type subunit IV [K00407]
- petA (DK49_1274): ubiquinol-cytochrome c reductase, iron-sulfur subunit [K00411; EC 7.1.1.8]
- DK49_1273: ubiquinol-cytochrome c reductase cytochrome b subunit [K00412]
- DK49_1272: ubiquinol-cytochrome c reductase cytochrome c1 subunit [K00413]
- DK49_2547: cyd operon protein YbgT [K00424; EC 7.1.1.7]
- atpB (DK49_187): F-type H+-transporting ATPase subunit a [K02108]
- DK49_189: F-type H+-transporting ATPase subunit b [K02109]
- atpF (DK49_190): F-type H+-transporting ATPase subunit b [K02109]
- DK49_188: F-type H+-transporting ATPase subunit c [K02110]
- atpA (DK49_1507): ATP synthase F1, alpha subunit [K02111; EC 7.1.2.2, 7.2.2.1]
- atpD (DK49_1505): ATP synthase F1, beta subunit [K02112; EC 7.1.2.2, 7.2.2.1]
- atpH (DK49_1508): F-type H+-transporting ATPase subunit delta [K02113]
- atpC (DK49_1504): F-type H+-transporting ATPase subunit epsilon [K02114]
- atpG (DK49_1506): F-type H+-transporting ATPase subunit gamma [K02115]
- ctaG (DK49_265): cytochrome c oxidase assembly protein subunit 11 [K02258]
- DK49_1914: cytochrome C and Quinol oxidase polypeptide I family protein [K02274; EC 7.1.1.9]
- ctaD (DK49_263): cytochrome c oxidase, subunit I [K02274; EC 7.1.1.9]
- coxB (DK49_262): cytochrome c oxidase, subunit II [K02275; EC 7.1.1.9]
- ctaE (DK49_267): cytochrome c oxidase subunit 3 [K02276; EC 7.1.1.9]
- cyoC (DK49_1915): cytochrome o ubiquinol oxidase subunit III [K02299]
- cyoD (DK49_1916): cytochrome o ubiquinol oxidase subunit IV [K02300]
- DK49_1086: rbsD / FucU transport family protein [K02431; EC 5.1.3.29]
- DK49_1178: penicillin binding transpeptidase domain protein [K03587; EC 3.4.16.4]
- mtgA (DK49_1486): monofunctional biosynthetic peptidoglycan transglycosylase [K03814; EC 2.4.99.28]
- DK49_2519: FAD dependent oxidoreductase family protein [K03885; EC 1.6.5.9]
- DK49_1984: penicillin-binding , 1A family protein [K05366; EC 2.4.99.28, 3.4.16.4]
- DK49_372: penicillin-binding , 1A family protein [K05366; EC 2.4.99.28, 3.4.16.4]
- DK49_681: penicillin-binding , 1A family protein [K05366; EC 2.4.99.28, 3.4.16.4]
- DK49_755: D-alanyl-D-alanine carboxypeptidase family protein [K07258; EC 3.4.16.4]
- DK49_1910: cytochrome c [K08738]
- cycA (DK49_2274): cytochrome c [K08738]
- DK49_2379: 2-(all-trans-polyprenyl)phenol 6-hydroxylase (prephenate) accessory factor UbiT [K24843]

## Modules complete in this genome
- Valine/isoleucine biosynthesis, pyruvate => valine / 2-oxobutanoate => isoleucine (M00019)
- Serine biosynthesis, glycerate-3P => serine (M00020)
- Cysteine biosynthesis, serine => cysteine (M00021)
- Shikimate pathway, phosphoenolpyruvate + erythrose-4P => chorismate (M00022)
- Tryptophan biosynthesis, chorismate => tryptophan (M00023)
- GABA (gamma-Aminobutyrate) shunt (M00027)
- Tetrahydrofolate biosynthesis, GTP => THF (M00126)
- Histidine biosynthesis, PRPP => histidine (M00026)
- Ornithine biosynthesis, glutamate => ornithine (M00028)
- Pyrimidine degradation, uracil => beta-alanine, thymine => 3-aminoisobutanoate (M00046)
- De novo purine biosynthesis, PRPP + glutamine => IMP (M00048)
- Adenine ribonucleotide biosynthesis, IMP => ADP,ATP (M00049)
- Guanine ribonucleotide biosynthesis, IMP => GDP,GTP (M00050)
- Pyrimidine ribonucleotide biosynthesis, UMP => UDP/UTP,CDP/CTP (M00052)
- Cytochrome c oxidase, cbb3-type (M00156)
- Polyamine biosynthesis, arginine => ornithine => putrescine (M00134)
- Deoxyribonucleotide biosynthesis, ADP/GDP/CDP/UDP => dATP/dGTP/dCTP/dUTP (M00053)
- Leucine degradation, leucine => acetoacetate + acetyl-CoA (M00036)
- beta-Oxidation, acyl-CoA synthesis (M00086)
- Glucuronate degradation, glucuronate => pyruvate + glyceraldehyde-3P (M00061)
- Cytochrome bd ubiquinol oxidase (M00153)
- Histidine degradation, histidine => N-formiminoglutamate => glutamate (M00045)
- NADH:quinone oxidoreductase, prokaryotes (M00144)
- Succinate dehydrogenase, prokaryotes (M00149)
- Citrate cycle, first carbon oxidation, oxaloacetate => 2-oxoglutarate (M00010)
- Citrate cycle, second carbon oxidation, 2-oxoglutarate => oxaloacetate (M00011)
- Glyoxylate cycle (M00012)
- Glycolysis, core module involving three-carbon compounds (M00002)
- Gluconeogenesis, oxaloacetate => fructose-6P (M00003)
- Pentose phosphate pathway (Pentose phosphate cycle) (M00004)
- PRPP biosynthesis, ribose-5P => PRPP (M00005)
- Pentose phosphate pathway, oxidative phase, glucose-6P => ribulose-5P (M00006)
- Glutathione biosynthesis, glutamate => glutathione (M00118)
- Pentose phosphate pathway, non-oxidative phase, fructose-6P => ribose-5P (M00007)
- Entner-Doudoroff pathway, glucose-6P => glyceraldehyde-3P + pyruvate (M00008)
- Citrate cycle (TCA cycle, Krebs cycle) (M00009)
- Proline biosynthesis, glutamate => proline (M00015)
- Lysine biosynthesis, succinyl-DAP pathway, aspartate => lysine (M00016)
- Threonine biosynthesis, aspartate => homoserine => threonine (M00018)
- Coenzyme A biosynthesis, pantothenate => CoA (M00120)
- Biotin biosynthesis, pimeloyl-ACP/CoA => biotin (M00123)
- Propanoyl-CoA metabolism, propanoyl-CoA => succinyl-CoA (M00741)
- Assimilatory sulfate reduction, sulfate => H2S (M00176)
- Denitrification, nitrate => nitrogen (M00529)
- Cytochrome bc1 complex respiratory unit (M00151)
- Cytochrome c oxidase, prokaryotes (M00155)
- UDP-Glc biosynthesis, Glc => UDP-Glc (M00549)
- Betaine biosynthesis, choline => betaine (M00555)
- Glycine cleavage system (M00621)
- Cytochrome o ubiquinol oxidase (M00417)
- Isoleucine biosynthesis, threonine => 2-oxobutanoate => isoleucine (M00570)
- F-type ATPase, prokaryotes and chloroplasts (M00157)
- Leucine biosynthesis, 2-oxoisovalerate => 2-oxoisocaproate (M00432)
- Fatty acid biosynthesis, initiation (M00082)
- Fatty acid biosynthesis, elongation (M00083)
- Pyruvate oxidation, pyruvate => acetyl-CoA (M00307)
- Phosphatidylcholine (PC) biosynthesis, PE => PC (M00091)
- Phosphatidylethanolamine (PE) biosynthesis, PA => PS => PE (M00093)
- CAM (Crassulacean acid metabolism), light (M00169)
- Arginine biosynthesis, ornithine => arginine (M00844)
- Lipoic acid biosynthesis, plants and bacteria, octanoyl-ACP => dihydrolipoyl-E2/H (M00881)
- Molybdenum cofactor biosynthesis, GTP => molybdenum cofactor (M00880)
- Pyrimidine deoxyribonucleotide biosynthesis, UDP => dTTP (M00938)
- Proline degradation, proline => glutamate (M00970)
- Guanine ribonucleotide degradation, GMP => Urate (M00959)
- UDP-GlcNAc biosynthesis, prokaryotes, Fru-6P => UDP-GlcNAc (M00909)
- Adenine ribonucleotide degradation, AMP => Urate (M00958)
- UDP-MurNAc biosynthesis, Fru-6P => UDP-MurNAc (M00995)
- PreQ1 biosynthesis, GTP => 7-Aminomethyl-7-deazaguanine (M00988)
- UDP-Xyl/L-Ara biosynthesis, UDP-Glc => UDP-Xyl => UDP-L-Ala (M00997)
- GDP-D-Rha4NFormyl biosynthesis, GDP-Man => GDP-D-Rha4N => GDP-D-Rha4NFormyl (M01034)
- GDP-D-Rha4N biosynthesis, Fru-6P => GDP-D-Rha4N (M01006)
- GDP-Man biosynthesis, Fru-6P => GDP-Man (M01000)

## Related pathways
- Glycolysis / Gluconeogenesis; Citrate cycle (TCA cycle); Pentose phosphate pathway; Pentose and glucuronate interconversions; Fructose and mannose metabolism; Galactose metabolism; Ascorbate and aldarate metabolism; Fatty acid biosynthesis; Fatty acid degradation; Secondary bile acid biosynthesis; Ubiquinone and other terpenoid-quinone biosynthesis; Oxidative phosphorylation; Arginine biosynthesis; Purine metabolism; Pyrimidine metabolism; Alanine, aspartate and glutamate metabolism; Glycine, serine and threonine metabolism; Monobactam biosynthesis; Cysteine and methionine metabolism; Valine, leucine and isoleucine degradation; Valine, leucine and isoleucine biosynthesis; Lysine biosynthesis; Lysine degradation; Arginine and proline metabolism; Carbapenem biosynthesis; Histidine metabolism; Tyrosine metabolism; Phenylalanine metabolism; Chlorocyclohexane and chlorobenzene degradation; Benzoate degradation; Tryptophan metabolism; Phenylalanine, tyrosine and tryptophan biosynthesis; Novobiocin biosynthesis; beta-Alanine metabolism; Taurine and hypotaurine metabolism; Phosphonate and phosphinate metabolism; Selenocompound metabolism; Cyanoamino acid metabolism; D-Amino acid metabolism; Glutathione metabolism; Starch and sucrose metabolism; Amino sugar and nucleotide sugar metabolism; Streptomycin biosynthesis; Lipopolysaccharide biosynthesis; O-Antigen nucleotide sugar biosynthesis; Exopolysaccharide biosynthesis; Peptidoglycan biosynthesis; Teichoic acid biosynthesis; Glycerolipid metabolism; Inositol phosphate metabolism; Glycerophospholipid metabolism; Pyruvate metabolism; Xylene degradation; Chloroalkane and chloroalkene degradation; Naphthalene degradation; Aminobenzoate degradation; Glyoxylate and dicarboxylate metabolism; Nitrotoluene degradation; Propanoate metabolism; Styrene degradation; Butanoate metabolism; C5-Branched dibasic acid metabolism; One carbon pool by folate; Methane metabolism; Carbon fixation by Calvin cycle; Other carbon fixation pathways; Thiamine metabolism; Riboflavin metabolism; Vitamin B6 metabolism; Nicotinate and nicotinamide metabolism; Pantothenate and CoA biosynthesis; Biotin metabolism; Lipoic acid metabolism; Folate biosynthesis; Porphyrin metabolism; Terpenoid backbone biosynthesis; Carotenoid biosynthesis; Pinene, camphor and geraniol degradation; Nitrogen metabolism; Sulfur metabolism; Caprolactam degradation; Biosynthesis of various plant secondary metabolites; Biosynthesis of unsaturated fatty acids; Biosynthesis of siderophore group nonribosomal peptides
